Propanoate metabolism - Methanothermobacter sp. CaT2
KEGG pathway metc00640
Organism: Methanothermobacter sp. CaT2 (Prokaryotes > Archaea > Methanobacteriota > Methanothermobacter)
Projected from a reference pathway through KEGG orthologs, so not all of it need apply to this organism.
Class: Metabolism > Carbohydrate metabolism

[Reactions]
- Propanoyl-CoA <=> Propionyladenylate. Propionyladenylate + CoA <=> AMP + Propanoyl-CoA (R00926, EC 6.2.1.1). Catalysed by acetyl-CoA synthetase: MTCT_0179, MTCT_0630, MTCT_1462.
- Propionyladenylate <=> Propanoate. ATP + Propanoate <=> Diphosphate + Propionyladenylate (R01354, EC 6.2.1.1). Catalysed by acetyl-CoA synthetase: MTCT_0179, MTCT_0630, MTCT_1462.
- Propanoyl-CoA => 2-Oxobutanoate. 2 Oxidized ferredoxin + 2-Oxobutanoate + CoA <=> 2 Reduced ferredoxin + Propanoyl-CoA + CO2 + 2 H+ (R01199, EC 1.2.7.1). Catalysed by pyruvate ferredoxin oxidoreductase alpha subunit: MTCT_1589; pyruvate ferredoxin oxidoreductase beta subunit: MTCT_1588; pyruvate ferredoxin oxidoreductase delta subunit: MTCT_1590; pyruvate ferredoxin oxidoreductase gamma subunit: MTCT_1591.
- Enzyme N6-(dihydrolipoyl)lysine => Enzyme N6-(lipoyl)lysine. Enzyme N6-(dihydrolipoyl)lysine + NAD+ <=> Enzyme N6-(lipoyl)lysine + NADH + H+ (R07618, EC 1.8.1.4). Catalysed by dihydrolipoyl dehydrogenase: MTCT_1504.
- Succinate <=> Succinyl-CoA. ATP + Succinate + CoA <=> ADP + Orthophosphate + Succinyl-CoA (R00405, EC 6.2.1.5). Catalysed by succinyl-CoA synthetase alpha subunit: MTCT_0490; succinyl-CoA synthetase beta subunit: MTCT_0944.
